De Novo Triacylglycerol Biosynthesis TG(18:2(9Z,12Z)/22:2(13Z,16Z)/18:2(9Z,12Z)) (SMP0024316, PW025191)

Organism: Homo sapiens
Category: Metabolite Pathway / Metabolic

Summary:
A triglyceride (TG, triacylglycerol, TAG, or triacylglyceride) is an ester derived from glycerol and three fatty acids. Triglycerides are the main constituents of body fat in humans and other animals, as well as vegetable fat. They are also present in the blood to enable the bidirectional transference of adipose fat and blood glucose from the liver, and are a major component of human skin oils. (Wikipedia) De novo biosynthesis of triglycerides is also known as the phosphatidic acid pathway, and it is mainly associated with the liver and adipose tissue. All membrane-localized enzymes are coloured dark green in the image. First, dihydroxyacetone phosphate (or glycerone phosphate) from glycolysis is used by the cytosolic enzyme glycerol-3-phosphate dehydrogenase [NAD(+)] to synthesize sn-glycerol 3-phosphate. Second, the mitochondrial outer membrane enzyme glycerol-3-phosphate acyltransferase esterifies an acyl-group to the sn-1 position of sn-glycerol 3-phosphate to form 1-acyl-sn-glycerol 3-phosphate (lysophosphatidic acid or LPA). The next three steps are localized to the endoplasmic reticulum membrane. The enzyme 1-acyl-sn-glycerol-3-phosphate acyltransferase converts LPA into phosphatidic acid (1,2-diacyl-sn-glycerol 3-phosphate) by esterifying an acyl-group to the sn-2 position of the glycerol backbone. Next, magnesium-dependent phosphatidate phosphatase catalyzes the conversion of phosphatidic acid into diacylglycerol. Last, the enzyme diacylglycerol O-acyltransferase synthesizes triacylglycerol from diacylglycerol and a fatty acyl-CoA.

Proteins:
Glycerol-3-phosphate acyltransferase 1, mitochondrial (GPAM, Q9HCL2); Glycerol-3-phosphate dehydrogenase [NAD(+)], cytoplasmic (GPD1, P21695); 1-acyl-sn-glycerol-3-phosphate acyltransferase alpha (AGPAT1, Q99943); Diacylglycerol O-acyltransferase 1 (DGAT1, O75907); Phosphatidate phosphatase LPIN1 (LPIN1, Q14693)

Metabolites:
Coenzyme A; DG(18:2(9Z,12Z)/22:2(13Z,16Z)/0:0); Dihydroxyacetone phosphate; Docosadienoyl-CoA; Glycerol 3-phosphate; Hydrogen Ion; LPA(18:2(9Z,12Z)/0:0); Linoleoyl-CoA; NAD; NADH; PA(18:2(9Z,12Z)/22:2(13Z,16Z)); Phosphate; TG(18:2(9Z,12Z)/22:2(13Z,16Z)/18:2(9Z,12Z)); Water

Reactions:
1. NADH + Dihydroxyacetone phosphate + Hydrogen Ion => NAD + Glycerol 3-phosphate; enzyme: Glycerol-3-phosphate dehydrogenase [NAD(+)], cytoplasmic (GPD1)
2. Linoleoyl-CoA + Glycerol 3-phosphate => Coenzyme A + LPA(18:2(9Z,12Z)/0:0); enzyme: Glycerol-3-phosphate acyltransferase 1, mitochondrial (GPAM)
3. LPA(18:2(9Z,12Z)/0:0) + Docosadienoyl-CoA => Coenzyme A + PA(18:2(9Z,12Z)/22:2(13Z,16Z)); enzyme: 1-acyl-sn-glycerol-3-phosphate acyltransferase alpha (AGPAT1)
4. PA(18:2(9Z,12Z)/22:2(13Z,16Z)) + Water => DG(18:2(9Z,12Z)/22:2(13Z,16Z)/0:0) + Phosphate; enzyme: Phosphatidate phosphatase LPIN1 (LPIN1)
5. Linoleoyl-CoA + DG(18:2(9Z,12Z)/22:2(13Z,16Z)/0:0) => Coenzyme A + TG(18:2(9Z,12Z)/22:2(13Z,16Z)/18:2(9Z,12Z)); enzyme: Diacylglycerol O-acyltransferase 1 (DGAT1)

Linked pathways:
Glycolysis via Dihydroxyacetone phosphate

References:
PMID 18238778, PMID 21873652, PMID 16214399, PMID 8944226, PMID 24549054, PMID 7772607, PMID 14702039, PMID 17974005